Oxidative phosphorylation in Saccharomyces cerevisiae S288C
Subsystem of The Consensus Genome-Scale Metabolic Model of Yeast (hongzhonglu/digital_cell_course), a genome-scale metabolic model of Saccharomyces cerevisiae S288C. It holds 8 reactions and 52 genes.

1. ATP synthase (r_0226), EC 3.6.3.14
   ADP [mitochondrion] + 3 H+ [cytoplasm] + phosphate [mitochondrion] -> ATP [mitochondrion] + 2 H+ [mitochondrion] + H2O [mitochondrion]
   Genes: ATP8 [Q0080] and ATP6 [Q0085] and OLI1 [Q0130] and ATP1 [YBL099W] and ATP3 [YBR039W] and ATP16 [YDL004W] and ATP5 [YDR298C] and ATP17 [YDR377W] and ATP2 [YJR121W] and ATP7 [YKL016C] and ATP14 [YLR295C] and ATP18 [YML081C-A] and ATP4 [YPL078C] and ATP15 [YPL271W] and TIM11 [YDR322C-A] and ATP20 [YPR020W] and ATP19 [YOL077W-A]
   Evidence: PMID 6223276, 10576729

2. inorganic diphosphatase (r_0568), EC 3.6.1.1
   diphosphate + H2O -> H+ + 2 phosphate  (cytoplasm)
   Genes: IPP1 [YBR011C]
   Evidence: PMID 8224193

3. inorganic diphosphatase (r_0569), EC 3.6.1.1
   diphosphate + H2O -> H+ + 2 phosphate  (mitochondrion)
   Genes: PPA2 [YMR267W]
   Evidence: PMID 1648084

4. NADH dehydrogenase, cytosolic/mitochondrial (r_0770), EC 1.6.5.9
   H+ [cytoplasm] + NADH [cytoplasm] + ubiquinone-6 [mitochondrion] -> NAD [cytoplasm] + ubiquinol-6 [mitochondrion]
   Genes: NDE2 [YDL085W] or NDE1 [YMR145C]
   Evidence: PMID 9733747

5. NADH:ubiquinone oxidoreductase (r_0773), EC 1.6.5.9
   H+ + NADH + ubiquinone-6 -> NAD + ubiquinol-6  (mitochondrion)
   Genes: NDI1 [YML120C]

6. ferrocytochrome-c:oxygen oxidoreductase (r_0438), EC 1.9.3.1
   ferrocytochrome c [mitochondrion] + 1.266 H+ [mitochondrion] + 0.25 oxygen [mitochondrion] -> ferricytochrome c [mitochondrion] + 0.633 H+ [cytoplasm] + 0.5 H2O [mitochondrion]
   Genes: (COX1 [Q0045] and COX2 [Q0250] and COX3 [Q0275] and COX9 [YDL067C] and CYC7 [YEL039C] and COX4 [YGL187C] and COX13 [YGL191W] and COX6 [YHR051W] and COX5B [YIL111W] and COX12 [YLR038C] and COX8 [YLR395C] and COX7 [YMR256C]) or (COX1 [Q0045] and COX2 [Q0250] and COX3 [Q0275] and COX9 [YDL067C] and CYC7 [YEL039C] and COX4 [YGL187C] and COX13 [YGL191W] and COX6 [YHR051W] and COX12 [YLR038C] and COX8 [YLR395C] and COX7 [YMR256C] and COX5A [YNL052W]) or (COX1 [Q0045] and COX2 [Q0250] and COX3 [Q0275] and COX9 [YDL067C] and COX4 [YGL187C] and COX13 [YGL191W] and COX6 [YHR051W] and COX5B [YIL111W] and CYC1 [YJR048W] and COX12 [YLR038C] and COX8 [YLR395C] and COX7 [YMR256C]) or (COX1 [Q0045] and COX2 [Q0250] and COX3 [Q0275] and COX9 [YDL067C] and COX4 [YGL187C] and COX13 [YGL191W] and COX6 [YHR051W] and CYC1 [YJR048W] and COX12 [YLR038C] and COX8 [YLR395C] and COX7 [YMR256C] and COX5A [YNL052W]) or (COX1 [Q0045] and COX2 [Q0250] and COX3 [Q0275] and COX9 [YDL067C] and COX23 [YHR116W] and COX20 [YDR231C] and COX18 [YGR062C] and COX16 [YJL003W] and COX11 [YPL132W] and COX19 [YLL018C-A])
   Evidence: PMID 21964735
   Note: MetaNetX ID curated (PR #220)

7. ubiquinol:ferricytochrome c reductase (r_0439), EC 1.10.2.2
   2 ferricytochrome c [mitochondrion] + 1.266 H+ [mitochondrion] + ubiquinol-6 [mitochondrion] -> 2 ferrocytochrome c [mitochondrion] + 2.532 H+ [cytoplasm] + ubiquinone-6 [mitochondrion]
   Genes: (COB [Q0105] and COR1 [YBL045C] and QCR7 [YDR529C] and RIP1 [YEL024W] and CYC7 [YEL039C] and QCR6 [YFR033C] and QCR9 [YGR183C] and QCR10 [YHR001W-A] and QCR8 [YJL166W] and CYT1 [YOR065W] and QCR2 [YPR191W]) or (COB [Q0105] and COR1 [YBL045C] and QCR7 [YDR529C] and RIP1 [YEL024W] and QCR6 [YFR033C] and QCR9 [YGR183C] and QCR10 [YHR001W-A] and QCR8 [YJL166W] and CYC1 [YJR048W] and CYT1 [YOR065W] and QCR2 [YPR191W])

8. thiosulfate:ferricytochrome-c oxidoreductase (r_4382), EC 1.8.2.2
   2 ferricytochrome c [mitochondrion] + 2 thiosulfate [cytoplasm] <-> 2 ferrocytochrome c [mitochondrion] + tetrathionate [cytoplasm]
   Note: added after the Biolog update (PR #149); R00029;tetrathionate_S Source | MetaNetX ID curated (PR #220) | KEGG ID curated (PR #220) | model.S(2597,3743) curated (PR #222) | model.S(2598,3743) curated (PR #222)

Genes: ATP8, ATP6, OLI1, ATP1, ATP3, ATP16, ATP5, ATP17, ATP2, ATP7, ATP14, ATP18, ATP4, ATP15, TIM11, ATP20, ATP19, COX1, COX2, COX3, COX9, CYC7, COX4, COX13, COX6, COX5B, COX12, COX8, COX7, COX5A, CYC1, COX23, COX20, COX18, COX16, COX11, COX19, COB, COR1, QCR7, RIP1, QCR6, QCR9, QCR10, QCR8, CYT1, QCR2, IPP1, PPA2, NDE2, NDE1, NDI1